Cysteine and methionine metabolism in an organism or community that the file does not name
Subsystem of model_synecho (BioSystemsUM/biomeneco), a genome-scale metabolic model of an organism or community that the file does not name. It holds 21 reactions and 18 genes.

reaction | equation | compartment | EC | gene rule | PMID
(2R)-3-Sulfolactate + NAD+ <=> 3-Sulfopyruvate + NADH + H+ | (2R)-3-Sulfolactate + NAD+ <=> 3-Sulfopyruvate + NADH + H+ | cytoplasmic | 1.1.1.37, 1.1.1.337 | WP_010873697.1 | -
L-Cysteate + 2-Oxoglutarate <=> 3-Sulfopyruvate + L-Glutamate | L-Cysteate + 2-Oxoglutarate <=> 3-Sulfopyruvate + L-Glutamate | cytoplasmic | 2.6.1.1 | WP_010873487.1 | -
4-Methylthio-2-oxobutanoic acid + L-Glutamate <=> L-Methionine + 2-Oxoglutarate | 4-Methylthio-2-oxobutanoic acid + L-Glutamate <=> L-Methionine + 2-Oxoglutarate | cytoplasmic | 2.6.1.57, 2.6.1.5 | WP_228670064.1 | -
(S)-2-Aminobutanoate + 2-Oxoglutarate <=> 2-Oxobutanoate + L-Glutamate | (S)-2-Aminobutanoate + 2-Oxoglutarate <=> 2-Oxobutanoate + L-Glutamate | cytoplasmic | 2.6.1.42 | WP_010874016.1 | -
3-Sulfino-L-alanine + 2-Oxoglutarate <=> 3-Sulfinylpyruvate + L-Glutamate | 3-Sulfino-L-alanine + 2-Oxoglutarate <=> 3-Sulfinylpyruvate + L-Glutamate | cytoplasmic | 2.6.1.1 | WP_010873487.1 | -
L-Cysteine + 2-Oxoglutarate <=> Mercaptopyruvate + L-Glutamate | L-Cysteine + 2-Oxoglutarate <=> Mercaptopyruvate + L-Glutamate | cytoplasmic | 2.6.1.1, 2.6.1.3 | WP_010873487.1 | -
L-Cysteine + 2-Oxoglutarate <=> Mercaptopyruvate + Glutamate | L-Cysteine + 2-Oxoglutarate + H+ <=> Mercaptopyruvate + Glutamate | cytoplasmic | 2.6.1.1 | WP_010873487.1 | -
ATP + H2O + L-Methionine => Orthophosphate + Diphosphate + S-Adenosyl-L-methionine | L-Methionine + ATP + H2O => Diphosphate + S-Adenosyl-L-methionine + Orthophosphate | cytoplasmic | 2.5.1.6 | WP_010871517.1 | -
L-Homocysteine + 5-Methyltetrahydrofolate <=> L-Methionine + Tetrahydrofolate | L-Homocysteine + 5-Methyltetrahydrofolate <=> L-Methionine + Tetrahydrofolate | cytoplasmic | 2.1.1.13 | WP_010873665.1 | -
L-Serine + Acetyl-CoA <=> O-Acetyl-L-serine + CoA | L-Serine + Acetyl-CoA <=> O-Acetyl-L-serine + CoA | cytoplasmic | 2.3.1.30 | WP_010872790.1 | -
O-Acetyl-L-serine + Hydrogen sulfide => L-Cysteine + Acetate | O-Acetyl-L-serine + Hydrogen sulfide => L-Cysteine + Acetate | cytoplasmic | 2.5.1.65, 2.5.1.47 | WP_010871292.1 or WP_014407087.1 | -
L-Homoserine + NADP+ <=> L-Aspartate 4-semialdehyde + NADPH + H+ | L-Homoserine + NADP+ <=> NADPH + L-Aspartate 4-semialdehyde + H+ | cytoplasmic | 1.1.1.3 | WP_010873552.1 | -
Hydrogen sulfide + L-Aspartate 4-semialdehyde + 2 Reduced ferredoxin + 2 H+ <=> L-Homocysteine + H2O + 2 Oxidized ferredoxin | L-Aspartate 4-semialdehyde + 2 Reduced ferredoxin + 2 H+ + Hydrogen sulfide <=> L-Homocysteine + 2 Oxidized ferredoxin + H2O | cytoplasmic | 2.8.1.16 | WP_010871607.1 | -
S-Adenosyl-L-homocysteine + H2O <=> Adenosine + L-Homocysteine | H2O + S-Adenosyl-L-homocysteine <=> Adenosine + L-Homocysteine | cytoplasmic | 3.3.1.1 | WP_010872704.1 | -
L-Aspartate 4-semialdehyde + Orthophosphate + NADP+ <=> 4-Phospho-L-aspartate + NADPH + H+ | NADP+ + L-Aspartate 4-semialdehyde + Orthophosphate <=> NADPH + H+ + 4-Phospho-L-aspartate | cytoplasmic | 1.2.1.11 | WP_010874092.1 | -
ATP + L-Aspartate <=> ADP + 4-Phospho-L-aspartate | L-Aspartate + ATP <=> ADP + 4-Phospho-L-aspartate | cytoplasmic | 2.7.2.4 | WP_010874158.1 | -
L-Homoserine + NAD+ <=> L-Aspartate 4-semialdehyde + NADH + H+ | L-Homoserine + NAD+ <=> L-Aspartate 4-semialdehyde + NADH + H+ | cytoplasmic | 1.1.1.3 | WP_010873552.1 | -
O-Phospho-L-serine + Hydrogen sulfide => L-Cysteine + Orthophosphate | O-Phospho-L-serine + H+ + Hydrogen sulfide => L-Cysteine + Orthophosphate | cytoplasmic | 2.5.1.65, 2.5.1.47 | WP_014407087.1 or WP_010871292.1 | -
S-Methyl-5-thio-D-ribose 1-phosphate <=> S-Methyl-5-thio-D-ribulose 1-phosphate | S-Methyl-5-thio-D-ribose 1-phosphate <=> S-Methyl-5-thio-D-ribulose 1-phosphate | cytoplasmic | 5.3.1.23 | WP_010873223.1 | -
ATP + gamma-L-Glutamyl-L-2-aminobutyrate + Glycine <=> ADP + Orthophosphate + Ophthalmate | Glycine + ATP + gamma-L-Glutamyl-L-2-aminobutyrate <=> ADP + Orthophosphate + Ophthalmate + H+ | cytoplasmic | 6.3.2.3 | WP_010872163.1 | -
3-Phospho-D-glycerate + NAD+ <=> 3-Phosphonooxypyruvate + NADH + H+ | NAD+ + 3-Phospho-D-glycerate <=> 3-Phosphonooxypyruvate + NADH + H+ | cytoplasmic | 1.1.1.95 | WP_010872684.1 or WP_010872507.1 | -